Fatty acid biosynthesis in Lactiplantibacillus plantarum
Subsystem of Lactobacillus plantarum strain P76 (Tjmoutinho/Lactobacillus), a genome-scale metabolic model of Lactiplantibacillus plantarum. It holds 18 reactions and 5 genes.
The model file names no subsystems; reactions are grouped by the subsystem or pathway that their identifiers have in BiGG, VMH, KEGG or MetaCyc, so a group may be only a fragment of its pathway.

1. Dodecanoyl-[acyl-carrier protein]:malonyl-CoA C-acyltransferase(decarboxylating, oxoacyl- and enoyl-reducing), EC 1.3.1.9, 2.3.1.86
   NADH + 2 H+ + (2E)-Dodecenoyl-[acp] => NAD + Dodecanoyl-ACP  (cytosol)
   Genes: 1590_._335_._peg_._167

2. dodecanoyl-[acyl-carrier-protein]:malonyl-[acyl-carrier-protein] C-acyltransferase (decarboxylating), EC 2.3.1.179, 2.3.1.180, 2.3.1.41
   Dodecanoyl-ACP + Malonyl-acyl-carrierprotein- => CO2 + 3-oxotetradecanoyl-acp + ACP  (cytosol)
   Genes: (1590_._335_._peg_._157 or 1590_._335_._peg_._2325) and 1590_._335_._peg_._161

3. [Acyl-carrier-protein] acetyltransferase
   CoA + H+ + hexadecanoyl-acp <=> Palmitoyl-CoA + ACP  (cytosol)
   Genes: 1590_._335_._peg_._159

4. Malonyl-CoA:[acyl-carrier-protein] S-malonyltransferase, EC 2.3.1.39, 2.3.1.85, 2.3.1.86
   H+ + Malonyl-CoA + ACP <=> CoA + Malonyl-acyl-carrierprotein-  (cytosol)
   Genes: 1590_._335_._peg_._159

5. butyryl-[acyl-carrier protein]:malonyl-[acyl-carrier-protein] C-acyltransferase (decarboxylating), EC 2.3.1.179, 2.3.1.180, 2.3.1.41
   Butyryl-ACP + Malonyl-acyl-carrierprotein- => CO2 + 3-Oxohexanoyl-[acp] + ACP  (cytosol)
   Genes: (1590_._335_._peg_._157 or 1590_._335_._peg_._2325) and 1590_._335_._peg_._161

6. acetyl-CoA:[acyl-carrier-protein] S-acetyltransferase, EC 2.3.1.179, 2.3.1.180, 2.3.1.38
   Acetyl-CoA + ACP <=> CoA + Acetyl-ACP  (cytosol)
   Genes: (1590_._335_._peg_._157 or 1590_._335_._peg_._2325) and 1590_._335_._peg_._161

7. Acyl-[acyl-carrier-protein]:malonyl-[acyl-carrier-protein] C-acyltransferase (decarboxylating), EC 2.3.1.179, 2.3.1.180, 2.3.1.41
   Malonyl-acyl-carrierprotein- + Acetyl-ACP => CO2 + Acetoacetyl-ACP + ACP  (cytosol)
   Genes: (1590_._335_._peg_._157 or 1590_._335_._peg_._2325) and 1590_._335_._peg_._161

8. hexanoyl-[acyl-carrier protein]:malonyl-[acyl-carrier-protein] C-acyltransferase (decarboxylating), EC 2.3.1.179, 2.3.1.180, 2.3.1.41
   H+ + Hexanoyl-ACP + Malonyl-acyl-carrierprotein- => CO2 + 3-oxooctanoyl-acp + ACP  (cytosol)
   Genes: (1590_._335_._peg_._157 or 1590_._335_._peg_._2325) and 1590_._335_._peg_._161

9. Decanoyl-[acyl-carrier protein]:malonyl-[acyl-carrier-protein] C-acyltransferase (decarboxylating), EC 2.3.1.179, 2.3.1.180, 2.3.1.41
   Decanoyl-ACP + Malonyl-acyl-carrierprotein- => CO2 + 3-oxododecanoyl-acp + ACP  (cytosol)
   Genes: (1590_._335_._peg_._157 or 1590_._335_._peg_._2325) and 1590_._335_._peg_._161

10. Tetradecanoyl-[acyl-carrier protein]:malonyl-[acyl-carrier-protein] C-acyltransferase (decarboxylating), EC 2.3.1.179, 2.3.1.180, 2.3.1.41
   Myristoyl-ACP + Malonyl-acyl-carrierprotein- => CO2 + 3-oxohexadecanoyl-acp + ACP  (cytosol)
   Genes: (1590_._335_._peg_._157 or 1590_._335_._peg_._2325) and 1590_._335_._peg_._161

11. Octanoyl-[acyl-carrier protein]:malonyl-[acyl-carrier-protein] C-acyltransferase (decarboxylating), EC 2.3.1.179, 2.3.1.180, 2.3.1.41
   Octanoyl-ACP + Malonyl-acyl-carrierprotein- => CO2 + 3-oxodecanoyl-acp + ACP  (cytosol)
   Genes: (1590_._335_._peg_._157 or 1590_._335_._peg_._2325) and 1590_._335_._peg_._161

12. Decanoyl-[acyl-carrier protein]:malonyl-CoA C-acyltransferase(decarboxylating, oxoacyl- and enoyl-reducing), EC 1.3.1.9, 2.3.1.86
   NADH + 2 H+ + (2E)-Decenoyl-[acp] => NAD + Decanoyl-ACP  (cytosol)
   Genes: 1590_._335_._peg_._167

13. Butyryl-[acyl-carrier protein]:malonyl-CoA C-acyltransferase(decarboxylating, oxoacyl- and enoyl-reducing), EC 1.3.1.9, 2.3.1.86
   NADH + 2 H+ + But-2-enoyl-[acyl-carrier protein] => NAD + Butyryl-ACP  (cytosol)
   Genes: 1590_._335_._peg_._167

14. rxn07579, EC 1.3.1.-, 1.3.1.9
   NADH + H+ + (2E)-Octadecenoyl-[acp] <=> NAD + Stearoyl-[acyl-carrier protein]  (cytosol)
   Genes: 1590_._335_._peg_._167

15. Octanoyl-[acyl-carrier protein]:malonyl-CoA C-acyltransferase(decarboxylating, oxoacyl- and enoyl-reducing), EC 1.3.1.9, 2.3.1.86
   NADH + H+ + (2E)-Octenoyl-[acp] => NAD + Octanoyl-ACP  (cytosol)
   Genes: 1590_._335_._peg_._167

16. Hexadecanoyl-[acyl-carrier protein]:malonyl-CoA C-acyltransferase(decarboxylating, oxoacyl- and enoyl-reducing), EC 1.3.1.9, 2.3.1.86
   NADH + H+ + (2E)-Hexadecenoyl-[acp] => NAD + hexadecanoyl-acp  (cytosol)
   Genes: 1590_._335_._peg_._167

17. Tetradecanoyl-[acyl-carrier protein]:malonyl-CoA C-acyltransferase(decarboxylating, oxoacyl- and enoyl-reducing), EC 1.3.1.9, 2.3.1.86
   NADH + 2 H+ + (2E)-Tetradecenoyl-[acp] => NAD + Myristoyl-ACP  (cytosol)
   Genes: 1590_._335_._peg_._167

18. Hexanoyl-[acyl-carrier protein]:malonyl-CoA C-acyltransferase(decarboxylating, oxoacyl- and enoyl-reducing), EC 1.3.1.9, 2.3.1.86
   NADH + H+ + (2E)-Hexenoyl-[acp] => NAD + Hexanoyl-ACP  (cytosol)
   Genes: 1590_._335_._peg_._167